Peptidoglycan biosynthesis in Loigolactobacillus backii
Subsystem of Lactobacillus backii strain L101 (Tjmoutinho/Lactobacillus), a genome-scale metabolic model of Loigolactobacillus backii. It holds 7 reactions and 5 genes.
The model file names no subsystems; reactions are grouped by the subsystem or pathway that their identifiers have in BiGG, VMH, KEGG or MetaCyc, so a group may be only a fragment of its pathway.

- ATP + L-Lysine + UDP-N-acetylmuramoyl-L-alanyl-D-glutamate <=> ADP + Phosphate + H+ + UDP-N-acetylmuramoyl-L-alanyl-D-glutamyl-L-lysine in the cytosol. UDP-N-acetylmuramoyl-L-alanyl-D-glutamate:L-lysine gamma-ligase (ADP-forming) (EC 6.3.2.7), encoded by 375175__SBML_DOT&SBML_DOT__peg_._875.
- H2O + Bactoprenyl diphosphate => Phosphate + 2 H+ + Undecaprenylphosphate in the cytosol. Undecaprenyl-diphosphate phosphohydrolase (EC 3.6.1.27), encoded by 375175__SBML_DOT&SBML_DOT__peg_._843.
- Undecaprenylphosphate + UDPMurAc(oyl-L-Ala-D-gamma-Glu-L-Lys-D-Ala-D-Ala) <=> UMP + MurAc(oyl-L-Ala-D-gamma-Glu-L-Lys-D-Ala-D-Ala)-diphospho- undecaprenol in the cytosol. UDPMurAc(oyl-L-Ala-D-gamma-Glu-L-Lys-D-Ala-D-Ala):undecaprenyl-phosphate phospho-N-acetylmuramoyl-pentapeptide-transferase (EC 2.7.8.13), encoded by 375175__SBML_DOT&SBML_DOT__peg_._1543.
- Undecaprenylphosphate + UDP-N-acetylmuramoyl-L-alanyl-D-glutamyl-6-carboxy-L-lysyl-D-alanyl- D-alanine <=> UMP + Undecaprenyl-diphospho-N-acetylmuramoyl-L-alanyl-D-glutamyl-meso-2-6-diaminopimeloyl-D-alanyl-D-alanine in the cytosol. UDP-N-acetylmuramoyl-L-alanyl-gamma-D-glutamyl-meso-2,6-diaminopimeloyl-D-alanyl-D-alanine:undecaprenyl-phosphate phospho-N-acetylmuramoyl-pentapeptide-transferase (EC 2.7.8.13), encoded by 375175__SBML_DOT&SBML_DOT__peg_._1543.
- UDP-N-acetylglucosamine + Undecaprenyl-diphospho-N-acetylmuramoyl-L-alanyl-D-glutamyl-meso-2-6-diaminopimeloyl-D-alanyl-D-alanine <=> UDP + Undecaprenyl-diphospho-N-acetylmuramoyl--N-acetylglucosamine-L-ala-D-glu-meso-2-6-diaminopimeloyl-D-ala-D-ala in the cytosol. UDP-N-acetyl-D-glucosamine:undecaprenyl-diphospho-N-acetylmuramoyl-L-alanyl-gamma-D-glutamyl-meso-2,6-diaminopimeloyl-D-alanyl-D-alanine 4-beta-N-acetylglucosaminlytransferase (EC 2.4.1.227), encoded by 375175__SBML_DOT&SBML_DOT__peg_._1545.
- UDP-N-acetylglucosamine + MurAc(oyl-L-Ala-D-gamma-Glu-L-Lys-D-Ala-D-Ala)-diphospho- undecaprenol <=> UDP + Undecaprenyl-diphospho-N-acetylmuramoyl-(N-acetylglucosamine)-L-alanyl-gamma-D-glutamyl-L-lysyl-D-alanyl-D-alanine in the cytosol. UDP-N-acetyl-D-glucosamine:N-acetyl-alpha-D-muramyl(oyl-L-Ala-gamma-D-Glu-L-Lys-D-Ala-D-Ala)-diphosphoundecaprenol 4-beta-N-acetylglucosaminlytransferase (EC 2.4.1.227), encoded by 375175__SBML_DOT&SBML_DOT__peg_._1545.
- ATP + NH3 + Undecaprenyl-diphospho-N-acetylmuramoyl-(N-acetylglucosamine)-L-alanyl-gamma-D-glutamyl-L-lysyl-D-alanyl-D-alanine => ADP + Phosphate + H+ + Undecaprenyl-diphospho-N-acetylmuramoyl-(N-acetylglucosamine)-L-alanyl-D-isoglutaminyl-L-lysyl-D-alanyl-D-alanine in the cytosol. Undecaprenyl-diphospho-N-acetylmuramoyl-(N-acetylglucosamine)-L-alanyl-gamma-D-glutamyl-L-lysyl-D-alanyl-D-alanine:ammonia ligase (ADP-forming) (EC 6.3.5.-), encoded by 375175__SBML_DOT&SBML_DOT__peg_._884.

Genes: 375175__SBML_DOT&SBML_DOT__peg_._1545, 375175__SBML_DOT&SBML_DOT__peg_._1543, 375175__SBML_DOT&SBML_DOT__peg_._875, 375175__SBML_DOT&SBML_DOT__peg_._884, 375175__SBML_DOT&SBML_DOT__peg_._843